GCF_001423055 (apachecolab/GEM-Generation-Pipeline): Transport, solvent extrusion
Organism: an organism or community that the file does not name
6 reactions and 3 genes.
The model file names no subsystems; reactions are grouped by the subsystem or pathway that their identifiers have in BiGG, VMH, KEGG or MetaCyc, so a group may be only a fragment of its pathway.

- ATP [cytosol] + Chloramphenicol [cytosol] + H2O [cytosol] → ADP [cytosol] + Chloramphenicol [extracellular space] + H+ [cytosol] + Phosphate [cytosol]. Chloramphenicol extrusion via ABC system, encoded by WP_055790688.1.
- Formaldehyde [cytosol] + H+ [periplasm] → Formaldehyde [periplasm] + H+ [cytosol]. Formaldehyde extrusion  pp, encoded by WP_055787796.1.
- H+ [periplasm] + Indole 3 acetate [cytosol] → H+ [cytosol] + Indole 3 acetate [periplasm]. Indole 3 acetic acid export  periplasm, no gene assigned.
- ATP [cytosol] + H2O [cytosol] + Phenylethyl alcohol [cytosol] → ADP [cytosol] + H+ [cytosol] + Phenylethyl alcohol [extracellular space] + Phosphate [cytosol]. Phenylethanol extrusiont via ABC system, encoded by WP_055790688.1.
- H+ [periplasm] + Toluene [cytosol] → H+ [cytosol] + Toluene [periplasm]. Toluene  transport out via proton antiport  cytosolperiplasm, encoded by WP_055791617.1.
- H+ [periplasm] + Tetracycline [cytosol] → H+ [cytosol] + Tetracycline [periplasm]. Tetracycline Efflux  MSF, encoded by WP_055791617.1.

Genes: WP_055790688.1, WP_055787796.1, WP_055791617.1